One subsystem of AGORA2 Acinetobacter baumannii MSP4 16, a genome-scale metabolic model of Acinetobacter baumannii MSP4 16, version 2.01: 19 reactions and 19 genes.

1. L-aspartate oxidase, EC 1.4.3.16
   L-aspartate + H2O + O2 => Hydrogen peroxide + Ammonium + Oxaloacetate  (cytosol)
   Genes: G347_RS35020

2. L-aspartate oxidase, EC 1.4.3.16
   L-aspartate + Fumarate => H+ + Iminoaspartate + Succinate  (cytosol)

3. quinolinate synthase, EC 4.1.99.-
   Dihydroxyacetone phosphate + Iminoaspartate => 2 H2O + phosphate + quinolinate(2-)  (cytosol)
   Genes: 1278070.3.2892.peg

4. Nicotinate-Nucleotide Diphosphorylase (Carboxylating), EC 2.4.2.19
   2 H+ + 5-Phospho-alpha-D-ribose 1-diphosphate + quinolinate(2-) => CO2 + Nicotinate D-ribonucleotide + Diphosphate  (cytosol)
   Genes: 1278070.3.2409.peg

5. Nicotinate-Nucleotide Adenylyltransferase, EC 2.7.7.1, 2.7.7.18
   ATP + H+ + Nicotinate D-ribonucleotide => Deamino-NAD+ + Diphosphate  (cytosol)
   Genes: 1278070.3.3128_6.peg

6. NAD synthase (nh3), EC 6.3.1.5, 6.3.5.1
   ATP + Deamino-NAD+ + Ammonium => AMP + H+ + NAD+ + Diphosphate  (cytosol)
   Genes: 1278070.3.3028.peg

7. NAD Synthase (Glutamine-Hydrolysing), EC 6.3.5.1
   ATP + Deamino-NAD+ + L-glutamine + H2O => AMP + L-glutamate + H+ + NAD+ + Diphosphate  (cytosol)
   Genes: G347_RS34435

8. Nicotinate-nucleotide dimethylbenzimidazole phosphoribosyltransferase, EC 2.4.2.21
   5,6-Dimethylbenzimidazole + Nicotinate D-ribonucleotide => N1-(5-Phospho-alpha-D-ribosyl)-5,6-dimethylbenzimidazole + H+ + Nicotinate  (cytosol)
   Genes: G347_RS28965

9. NAPRTase, EC 2.4.2.11
   H+ + Nicotinate + 5-Phospho-alpha-D-ribose 1-diphosphate => Nicotinate D-ribonucleotide + Diphosphate  (cytosol)
   Genes: G347_RS25295

10. Nicotinate D-Ribonucleotide Phosphohydrolase, EC 3.1.3.-, 3.1.3.5
   H2O + Nicotinate D-ribonucleotide => Nicotinate D-ribonucleoside + phosphate  (cytosol)
   Genes: G347_RS29470

11. nucleotide phosphatase, EC 2.4.2.1
   H+ + Nicotinate + alpha-D-Ribose 1-phosphate <=> Nicotinate D-ribonucleoside + phosphate  (cytosol)
   Genes: G347_RS25125

12. L-aspartate oxidase, EC 1.4.3.16
   L-aspartate + O2 => Hydrogen peroxide + H+ + Iminoaspartate  (cytosol)
   Genes: 1278070.3.3148.peg

13. NAD Kinase, EC 2.7.1.23
   ATP + NAD+ => ADP + H+ + NADP+  (cytosol)
   Genes: G347_RS30185

14. NAD kinase (dTTP), EC 2.7.1.23
   dTTP + NAD+ => dTDP + H+ + NADP+  (cytosol)
   Genes: G347_RS30185

15. Purine-Nucleoside Phosphorylase, EC 2.4.2.-, 2.4.2.1
   phosphate + N-Ribosylnicotinamide <=> H+ + Nicotinamide + alpha-D-Ribose 1-phosphate  (cytosol)
   Genes: G347_RS25125

16. Nicotinamide Ribotide (NMN) Synthetase, EC 2.4.2.12
   H+ + Nicotinamide + 5-Phospho-alpha-D-ribose 1-diphosphate => NMN + Diphosphate  (cytosol)
   Genes: G347_RS29785

17. nicotinamide-nucleotide adenylyltransferase, EC 2.7.7.1, 2.7.7.18
   ATP + H+ + NMN => NAD+ + Diphosphate  (cytosol)
   Genes: G347_RS34925

18. nicotinamidase, EC 3.5.1.19
   H2O + Nicotinamide => Nicotinate + Ammonium  (cytosol)
   Genes: G347_RS25115

19. NAD(P) transhydrogenase (B-specific), EC 1.6.1.1
   NAD+ + NADPH <=> NADH + NADP+  (cytosol)
   Genes: G347_RS35880 or (G347_RS21395 or G347_RS21390) or G347_RS21400

Genes: G347_RS35020, 1278070.3.3148.peg, G347_RS30185, 1278070.3.3028.peg, G347_RS34435, G347_RS25295, G347_RS34925, G347_RS29785, G347_RS25115, 1278070.3.3128_6.peg, G347_RS28965, 1278070.3.2409.peg, G347_RS25125, G347_RS29470, 1278070.3.2892.peg, G347_RS35880, G347_RS21395, G347_RS21390, G347_RS21400

Subsystem: NAD metabolism